Transport, extracellular in Clostridium perfringens D str JGS1721 (part 1 of 3)
Subsystem of AGORA2 Clostridium perfringens D str JGS1721, a genome-scale metabolic model of Clostridium perfringens D str JGS1721, version 2.01. It holds 484 reactions and 107 genes.

- 1-hydroxy S-ibuprofen-glucuronide [extracellular space] -> 1-hydroxy S-ibuprofen-glucuronide [cytosol]. Transport of D-Glucuronate (in),1-hydroxy S-ibuprofen-glucuronide, encoded by 488537.5.957_58.peg.
- 1-hydroxy S-ibuprofen [cytosol] -> 1-hydroxy S-ibuprofen [extracellular space]. beta-glucuronidase reaction product export,1-hydroxy S-ibuprofen, no gene assigned.
- 1-OH-midazolam-glucuronide [extracellular space] -> 1-OH-midazolam-glucuronide [cytosol]. transport of D-Glucuronate 1-OH-midazolam-glucuronide, encoded by 488537.5.957_58.peg.
- 1-OH-midazolam [cytosol] -> 1-OH-midazolam [extracellular space]. beta-glucuronidase reaction product export 1-OH-midazolam, no gene assigned.
- meso-2,6-Diaminoheptanedioate [extracellular space] + H+ [extracellular space] <-> meso-2,6-Diaminoheptanedioate [cytosol] + H+ [cytosol]. meso-2,6-Diaminoheptanedioate transport via proton symport, reversible, no gene assigned.
- 2-hydroxy-atorvastatin-acyl-glucuronide [extracellular space] -> 2-hydroxy-atorvastatin-acyl-glucuronide [cytosol]. transport of D-Glucuronate 2-hydroxy-atorvastatin-acyl-glucuronide, encoded by 488537.5.957_58.peg.
- 2-hydroxy-atorvastatin-acid / ortho-hydroxy-atorvastatin acid [cytosol] -> 2-hydroxy-atorvastatin-acid / ortho-hydroxy-atorvastatin acid [extracellular space]. beta-glucuronidase reaction product export 2-hydroxy-atorvastatin-acid / ortho-hydroxy-atorvastatin acid, no gene assigned.
- 2-hydroxy-atorvastatin-lactone-glucuronide [extracellular space] -> 2-hydroxy-atorvastatin-lactone-glucuronide [cytosol]. transport of D-Glucuronate 2-hydroxy-atorvastatin-lactone-glucuronide, encoded by 488537.5.957_58.peg.
- 2-hydroxy-atorvastatin-lactone / ortho-hydroxy-atorvastatin lactone [cytosol] -> 2-hydroxy-atorvastatin-lactone / ortho-hydroxy-atorvastatin lactone [extracellular space]. beta-glucuronidase reaction product export 2-hydroxy-atorvastatin-lactone / ortho-hydroxy-atorvastatin lactone, no gene assigned.
- 2-hydroxy S-ibuprofen-glucuronide [extracellular space] -> 2-hydroxy S-ibuprofen-glucuronide [cytosol]. Transport of D-Glucuronate (in),2-hydroxy S-ibuprofen-glucuronide, encoded by 488537.5.957_58.peg.
- 2-hydroxy-S-ibuprofen [cytosol] -> 2-hydroxy-S-ibuprofen [extracellular space]. beta-glucuronidase reaction product export,2-hydroxy-S-ibuprofen, no gene assigned.
- 2-Hydroxy Carbamazepine Glucuronide [extracellular space] -> 2-Hydroxy Carbamazepine Glucuronide [cytosol]. transport of D-Glucuronate 2-Hydroxy Carbamazepine Glucuronide, encoded by 488537.5.957_58.peg.
- 2-Hydroxycarbamazepine [cytosol] -> 2-Hydroxycarbamazepine [extracellular space]. beta-glucuronidase reaction product export 2-Hydroxycarbamazepine, no gene assigned.
- 2-Hydroxymetronidazole Glucuronide [extracellular space] -> 2-Hydroxymetronidazole Glucuronide [cytosol]. transport of D-Glucuronate 2-Hydroxymetronidazole Glucuronide, encoded by 488537.5.957_58.peg.
- 2-Hydroxymetronidazole [cytosol] -> 2-Hydroxymetronidazole [extracellular space]. beta-glucuronidase reaction product export 2-Hydroxymetronidazole, no gene assigned.
- 3-hydroxy S-ibuprofen-glucuronide [extracellular space] -> 3-hydroxy S-ibuprofen-glucuronide [cytosol]. Transport of D-Glucuronate (in),3-hydroxy S-ibuprofen-glucuronide, encoded by 488537.5.957_58.peg.
- 3-hydroxy S-ibuprofen [cytosol] -> 3-hydroxy S-ibuprofen [extracellular space]. beta-glucuronidase reaction product export,3-hydroxy S-ibuprofen, no gene assigned.
- 3-methoxy-acetaminophen [cytosol] -> 3-methoxy-acetaminophen [extracellular space]. beta-glucuronidase reaction product export 3-methoxy-acetaminophen, no gene assigned.
- 3-Hydroxy Carbamazepine Glucuronide [extracellular space] -> 3-Hydroxy Carbamazepine Glucuronide [cytosol]. transport of D-Glucuronate 3-Hydroxy Carbamazepine Glucuronide, encoded by 488537.5.957_58.peg.
- 3-Hydroxycarbamazepine [cytosol] -> 3-Hydroxycarbamazepine [extracellular space]. beta-glucuronidase reaction product export 3-Hydroxycarbamazepine, no gene assigned.
- 3-Hydroxydesloratadine Glucuronide [extracellular space] -> 3-Hydroxydesloratadine Glucuronide [cytosol]. transport of D-Glucuronate 3-Hydroxydesloratadine Glucuronide, encoded by 488537.5.957_58.peg.
- 3-Hydroxydesloratadine [cytosol] -> 3-Hydroxydesloratadine [extracellular space]. beta-glucuronidase reaction product export 3-Hydroxydesloratadine, no gene assigned.
- 3-Hydroxy N-Desethylamiodarone Glucuronide (3-Hydroxy_MDEA_Glc) (M15) [extracellular space] -> 3-Hydroxy N-Desethylamiodarone Glucuronide (3-Hydroxy_MDEA_Glc) (M15) [cytosol]. transport of D-Glucuronate 3-Hydroxy N-Desethylamiodarone Glucuronide (3-Hydroxy_MDEA_Glc) (M15), encoded by 488537.5.957_58.peg.
- 3-Hydroxy N-Desethylamiodarone (3-Hydroxy_MDEA) (M8) [cytosol] -> 3-Hydroxy N-Desethylamiodarone (3-Hydroxy_MDEA) (M8) [extracellular space]. beta-glucuronidase reaction product export 3-Hydroxy N-Desethylamiodarone (3-Hydroxy_MDEA) (M8), no gene assigned.
- 3-Hydroxymorphinan O-Glucuronide [extracellular space] -> 3-Hydroxymorphinan O-Glucuronide [cytosol]. transport of D-Glucuronate 3-Hydroxymorphinan O-Glucuronide, encoded by 488537.5.957_58.peg.
- 3-Hydroxymorphinan [cytosol] -> 3-Hydroxymorphinan [extracellular space]. beta-glucuronidase reaction product export 3-Hydroxymorphinan, no gene assigned.
- 4-Dehydroxytempol 1-O-Glucuronide [extracellular space] -> 4-Dehydroxytempol 1-O-Glucuronide [cytosol]. transport of D-Glucuronate 4-Dehydroxytempol 1-O-Glucuronide, encoded by 488537.5.957_58.peg.
- 4-Dehydroxytempol [cytosol] -> 4-Dehydroxytempol [extracellular space]. beta-glucuronidase reaction product export 4-Dehydroxytempol, no gene assigned.
- 4-OH-midazolam-glucuronide [extracellular space] -> 4-OH-midazolam-glucuronide [cytosol]. transport of D-Glucuronate 4-OH-midazolam-glucuronide, encoded by 488537.5.957_58.peg.
- 4-OH-midazolam [cytosol] -> 4-OH-midazolam [extracellular space]. beta-glucuronidase reaction product export 4-OH-midazolam, no gene assigned.
- 4-Hydroxydiclofenac Glucuronide [extracellular space] -> 4-Hydroxydiclofenac Glucuronide [cytosol]. transport of D-Glucuronate 4-Hydroxydiclofenac Glucuronide, encoded by 488537.5.957_58.peg.
- 4-Hydroxydiclofenac [cytosol] -> 4-Hydroxydiclofenac [extracellular space]. beta-glucuronidase reaction product export 4-Hydroxydiclofenac, no gene assigned.
- 4-Hydroxybenzyl Ketoprofen Glucuronide [extracellular space] -> 4-Hydroxybenzyl Ketoprofen Glucuronide [cytosol]. transport of D-Glucuronate 4-Hydroxybenzyl Ketoprofen Glucuronide, encoded by 488537.5.957_58.peg.
- 4-Hydroxybenzyl Ketoprofen [cytosol] -> 4-Hydroxybenzyl Ketoprofen [extracellular space]. beta-glucuronidase reaction product export 4-Hydroxybenzyl Ketoprofen, no gene assigned.
- 4-Hydroxy Levamisole Glucuronide [extracellular space] -> 4-Hydroxy Levamisole Glucuronide [cytosol]. transport of D-Glucuronate 4-Hydroxy Levamisole Glucuronide, encoded by 488537.5.957_58.peg.
- 4-Hydroxy Levamisole (M1) [cytosol] -> 4-Hydroxy Levamisole (M1) [extracellular space]. beta-glucuronidase reaction product export 4-Hydroxy Levamisole (M1), no gene assigned.
- 4-Hydroxymethamphetamine Glucuronide [extracellular space] -> 4-Hydroxymethamphetamine Glucuronide [cytosol]. transport of D-Glucuronate 4-Hydroxymethamphetamine Glucuronide, encoded by 488537.5.957_58.peg.
- 4-Hydroxymethamphetamine [cytosol] -> 4-Hydroxymethamphetamine [extracellular space]. beta-glucuronidase reaction product export 4-Hydroxymethamphetamine, no gene assigned.
- 4-Hydroxypropranolol Glucuronide [extracellular space] -> 4-Hydroxypropranolol Glucuronide [cytosol]. transport of D-Glucuronate 4-Hydroxypropranolol Glucuronide, encoded by 488537.5.957_58.peg.
- 4-Hydroxypropanolol [cytosol] -> 4-Hydroxypropanolol [extracellular space]. beta-glucuronidase reaction product export 4-Hydroxypropanolol, no gene assigned.
- 4-Hydroxy Triazolam Glucuronide [extracellular space] -> 4-Hydroxy Triazolam Glucuronide [cytosol]. transport of D-Glucuronate 4-Hydroxy Triazolam Glucuronide, encoded by 488537.5.957_58.peg.
- 4-Hydroxytriazolam [cytosol] -> 4-Hydroxytriazolam [extracellular space]. beta-glucuronidase reaction product export 4-Hydroxytriazolam, no gene assigned.
- 4-Hydroxyvoriconazole Glucuronide [extracellular space] -> 4-Hydroxyvoriconazole Glucuronide [cytosol]. transport of D-Glucuronate 4-Hydroxyvoriconazole Glucuronide, encoded by 488537.5.957_58.peg.
- 4-Hydroxyvoriconazole [cytosol] -> 4-Hydroxyvoriconazole [extracellular space]. beta-glucuronidase reaction product export 4-Hydroxyvoriconazole, no gene assigned.
- 5-Fluorouracil [extracellular space] <-> 5-Fluorouracil [cytosol]. 5-Fluorouracil transport via Faciliated Diffusion, no gene assigned.
- 5-hydroxy-fluvastatin-glucuronide [extracellular space] -> 5-hydroxy-fluvastatin-glucuronide [cytosol]. transport of D-Glucuronate 5-hydroxy-fluvastatin-glucuronide, encoded by 488537.5.957_58.peg.
- 5-hydroxy-fluvastatin [cytosol] -> 5-hydroxy-fluvastatin [extracellular space]. beta-glucuronidase reaction product export 5-hydroxy-fluvastatin, no gene assigned.
- 5-Hydroxy-Sulfapyridine-O-Glucuronide [extracellular space] -> 5-Hydroxy-Sulfapyridine-O-Glucuronide [cytosol]. transport of D-Glucuronate 5-Hydroxy-Sulfapyridine-O-Glucuronide, encoded by 488537.5.957_58.peg.
- 5-Hydroxy-Sulfapyridine [cytosol] -> 5-Hydroxy-Sulfapyridine [extracellular space]. beta-glucuronidase reaction product export 5-Hydroxy-Sulfapyridine, no gene assigned.
- 6-beta-OH-gliclazide-glucuronide [extracellular space] -> 6-beta-OH-gliclazide-glucuronide [cytosol]. transport of D-Glucuronate 6-beta-OH-gliclazide-glucuronide, encoded by 488537.5.957_58.peg.
- 6-beta-OH-gliclazide [cytosol] -> 6-beta-OH-gliclazide [extracellular space]. beta-glucuronidase reaction product export 6-beta-OH-gliclazide, no gene assigned.
- 6-hydroxy-fluvastatin-glucuronide [extracellular space] -> 6-hydroxy-fluvastatin-glucuronide [cytosol]. transport of D-Glucuronate 6-hydroxy-fluvastatin-glucuronide, encoded by 488537.5.957_58.peg.
- 6-hydroxy-fluvastatin [cytosol] -> 6-hydroxy-fluvastatin [extracellular space]. beta-glucuronidase reaction product export 6-hydroxy-fluvastatin, no gene assigned.
- 7-beta-OH-gliclazide-glucuronide [extracellular space] -> 7-beta-OH-gliclazide-glucuronide [cytosol]. Transport of D-Glucuronate (in),7-beta-OH-gliclazide-glucuronide, encoded by 488537.5.957_58.peg.
- 7-beta-OH-gliclazide [cytosol] -> 7-beta-OH-gliclazide [extracellular space]. beta-glucuronidase reaction product export,7-beta-OH-gliclazide, no gene assigned.
- 7-hydroxy-Efavirenz Glucuronide [extracellular space] -> 7-hydroxy-Efavirenz Glucuronide [cytosol]. transport of D-Glucuronate 7-hydroxy-Efavirenz Glucuronide, encoded by 488537.5.957_58.peg.
- 7-hydroxy-Efavirenz [cytosol] -> 7-hydroxy-Efavirenz [extracellular space]. beta-glucuronidase reaction product export 7-hydroxy-Efavirenz, no gene assigned.
- 8,14-Dihydroxyefavirenz Glucuronide [extracellular space] -> 8,14-Dihydroxyefavirenz Glucuronide [cytosol]. transport of D-Glucuronate 8 14-Dihydroxyefavirenz Glucuronide, encoded by 488537.5.957_58.peg.
- 8,14-Dihydroxyefavirenz [cytosol] -> 8,14-Dihydroxyefavirenz [extracellular space]. beta-glucuronidase reaction product export 8 14-Dihydroxyefavirenz, no gene assigned.
- 8-hydroxy-Efavirenz Glucuronide [extracellular space] -> 8-hydroxy-Efavirenz Glucuronide [cytosol]. transport of D-Glucuronate 8-hydroxy-Efavirenz Glucuronide, encoded by 488537.5.957_58.peg.
- 8-hydroxy-Efavirenz [cytosol] -> 8-hydroxy-Efavirenz [extracellular space]. beta-glucuronidase reaction product export 8-hydroxy-Efavirenz, no gene assigned.
- Acetaldehyde [extracellular space] <-> Acetaldehyde [cytosol]. Acetaldehyde Reversible Transport, no gene assigned.
- N-acetyl-D-glucosamine [extracellular space] + Phosphoenolpyruvate [cytosol] -> N-acetyl-D-glucosamine 6-phosphate(2-) [cytosol] + Pyruvate [cytosol]. N-Acetyl-D-glucosamine transport via PEP:Pyr PTS (EC 2.7.1.69), encoded by (CJD_RS10320 or CJD_RS16445) and unknown gene and CJD_RS09650 and (CJD_RS10320 or CJD_RS16445).
- Acetaminophen glucuronide [extracellular space] -> Acetaminophen glucuronide [cytosol]. transport of D-Glucuronate Acetaminophen glucuronide, encoded by 488537.5.957_58.peg.
- Acetaminophen Glucuronide [extracellular space] -> Acetaminophen Glucuronide [cytosol]. transport of D-Glucuronate Acetaminophen Glucuronide, encoded by 488537.5.957_58.peg.
- acetaminophen/ paracetamol [cytosol] -> acetaminophen/ paracetamol [extracellular space]. beta-glucuronidase reaction product export Acetaminophen, no gene assigned.
- N-acetylneuraminate [extracellular space] + ATP [cytosol] + H2O [cytosol] -> N-acetylneuraminate [cytosol] + ADP [cytosol] + H+ [cytosol] + phosphate [cytosol]. N-acetylneuraminic acid uptake via ABC transporter, no gene assigned.
- Acetyl 4-Aminobenzoylglycine Glucuronide [extracellular space] -> Acetyl 4-Aminobenzoylglycine Glucuronide [cytosol]. transport of D-Glucuronate Acetyl 4-Aminobenzoylglycine Glucuronide, encoded by 488537.5.957_58.peg.
- Acetyl 4-Aminobenzoylglycine [cytosol] -> Acetyl 4-Aminobenzoylglycine [extracellular space]. beta-glucuronidase reaction product export Acetyl 4-Aminobenzoylglycine, no gene assigned.
- Acetate [extracellular space] <-> Acetate [cytosol]. acetate transporter, no gene assigned.
- Adenine [extracellular space] + H+ [extracellular space] -> Adenine [cytosol] + H+ [cytosol]. adenine transport in via proton symport, no gene assigned.
- Adenosylcobalamin [extracellular space] + ATP [cytosol] + H2O [cytosol] -> Adenosylcobalamin [cytosol] + ADP [cytosol] + H+ [cytosol] + phosphate [cytosol]. Adenosylcobalamin transport via ABC system, encoded by CJD_RS11965 and (CJD_RS01435 or CJD_RS11960) and CJD_RS11970.
- L-alanyl-L-aspartate [extracellular space] + ATP [cytosol] + H2O [cytosol] -> ADP [cytosol] + L-alanyl-L-aspartate [cytosol] + H+ [cytosol] + phosphate [cytosol]. L-alanyl-L-aspartate transport via ABC system, encoded by CJD_RS08450 or CJD_RS08440 or CJD_RS08445 or (CJD_RS08430 or CJD_RS08515).
- L-alanyl-L-glutamine [extracellular space] + ATP [cytosol] + H2O [cytosol] -> ADP [cytosol] + L-alanyl-L-glutamine [cytosol] + H+ [cytosol] + phosphate [cytosol]. L-alanyl-L-glutamine transport via ABC system, encoded by CJD_RS08450 or CJD_RS08440 or CJD_RS08445 or (CJD_RS08430 or CJD_RS08515).
- L-alanyl-L-glutamate [extracellular space] + ATP [cytosol] + H2O [cytosol] -> ADP [cytosol] + L-alanyl-L-glutamate [cytosol] + H+ [cytosol] + phosphate [cytosol]. L-alanyl-L-glutamate transport via ABC system, encoded by CJD_RS08450 or CJD_RS08440 or CJD_RS08445 or (CJD_RS08515 or CJD_RS08430).
- L-alanylglycine [extracellular space] + ATP [cytosol] + H2O [cytosol] -> ADP [cytosol] + L-alanylglycine [cytosol] + H+ [cytosol] + phosphate [cytosol]. L-alanylglycine transport via ABC system, encoded by CJD_RS08450 or CJD_RS08440 or CJD_RS08445 or (CJD_RS08430 or CJD_RS08515).
- L-alanyl-L-histidine [extracellular space] + ATP [cytosol] + H2O [cytosol] -> ADP [cytosol] + L-alanyl-L-histidine [cytosol] + H+ [cytosol] + phosphate [cytosol]. L-alanyl-L-histidine transport via ABC system, encoded by CJD_RS08450 or CJD_RS08440 or CJD_RS08445 or (CJD_RS08430 or CJD_RS08515).
- L-alanyl-L-leucine [extracellular space] + ATP [cytosol] + H2O [cytosol] -> ADP [cytosol] + L-alanyl-L-leucine [cytosol] + H+ [cytosol] + phosphate [cytosol]. L-alanyl-L-leucine transport via ABC system, encoded by CJD_RS08450 or CJD_RS08440 or CJD_RS08445 or (CJD_RS08430 or CJD_RS08515).
- L-alanyl-L-threonine [extracellular space] + ATP [cytosol] + H2O [cytosol] -> ADP [cytosol] + L-alanyl-L-threonine [cytosol] + H+ [cytosol] + phosphate [cytosol]. L-alanyl-L-threonine transport via ABC system, encoded by CJD_RS08450 or CJD_RS08440 or CJD_RS08445 or (CJD_RS08430 or CJD_RS08515).
- L-alanine [extracellular space] + H+ [extracellular space] <-> L-alanine [cytosol] + H+ [cytosol]. L-Alanine Reversible Transport via Proton Symport, encoded by CJD_RS02655.
- 4-Hydroxyalprazolam Glucuronide [extracellular space] -> 4-Hydroxyalprazolam Glucuronide [cytosol]. transport of D-Glucuronate 4-Hydroxyalprazolam Glucuronide, encoded by 488537.5.957_58.peg.
- 4-Hydroxyalprazolam [cytosol] -> 4-Hydroxyalprazolam [extracellular space]. beta-glucuronidase reaction product export 4-Hydroxyalprazolam, no gene assigned.
- Alpha-Hydroxyalprazolam Glucuronide [extracellular space] -> Alpha-Hydroxyalprazolam Glucuronide [cytosol]. transport of D-Glucuronate Alpha-Hydroxyalprazolam Glucuronide, encoded by 488537.5.957_58.peg.
- Alpha-Hydroxyalprazolam [cytosol] -> Alpha-Hydroxyalprazolam [extracellular space]. beta-glucuronidase reaction product export Alpha-Hydroxyalprazolam, no gene assigned.
- Desmethylalfentanil Glucuronide (AM14 Glucuronide) [extracellular space] -> Desmethylalfentanil Glucuronide (AM14 Glucuronide) [cytosol]. transport of D-Glucuronate Desmethylalfentanil Glucuronide (AM14 Glucuronide), encoded by 488537.5.957_58.peg.
- Desmethylalfentanil (AM14) [cytosol] -> Desmethylalfentanil (AM14) [extracellular space]. beta-glucuronidase reaction product export Desmethylalfentanil (AM14), no gene assigned.
- AM1c (cyclosporine) [cytosol] -> AM1c (cyclosporine) [extracellular space]. beta-glucuronidase reaction product export AM1c (cyclosporine), no gene assigned.
- AM1c-glucuronide (cyclosporine) [extracellular space] -> AM1c-glucuronide (cyclosporine) [cytosol]. transport of D-Glucuronate AM1c-glucuronide (cyclosporine), encoded by 488537.5.957_58.peg.
- N-(4-Hydroxyphenyl)Propanamide Glucuronide (AM5 Glucuronide) [extracellular space] -> N-(4-Hydroxyphenyl)Propanamide Glucuronide (AM5 Glucuronide) [cytosol]. transport of D-Glucuronate N-(4-Hydroxyphenyl)Propanamide Glucuronide (AM5 Glucuronide), encoded by 488537.5.957_58.peg.
- N-(4-Hydroxyphenyl)Propanamide (AM5) [cytosol] -> N-(4-Hydroxyphenyl)Propanamide (AM5) [extracellular space]. beta-glucuronidase reaction product export N-(4-Hydroxyphenyl)Propanamide (AM5), no gene assigned.
- Desmethylnoralfentanil Glucuronide (AM6 Glucuronide) [extracellular space] -> Desmethylnoralfentanil Glucuronide (AM6 Glucuronide) [cytosol]. transport of D-Glucuronate Desmethylnoralfentanil Glucuronide (AM6 Glucuronide), encoded by 488537.5.957_58.peg.
- Desmethylnoralfentanil (AM6) [cytosol] -> Desmethylnoralfentanil (AM6) [extracellular space]. beta-glucuronidase reaction product export Desmethylnoralfentanil (AM6), no gene assigned.
- Carboxylamiodarone Glucuronide (M19) [extracellular space] -> Carboxylamiodarone Glucuronide (M19) [cytosol]. transport of D-Glucuronate Carboxylamiodarone Glucuronide (M19), encoded by 488537.5.957_58.peg.
- Carboxylamiodarone (M12) [cytosol] -> Carboxylamiodarone (M12) [extracellular space]. beta-glucuronidase reaction product export Carboxylamiodarone (M12), no gene assigned.
- Amiodarone Glucuronide (M16) [extracellular space] -> Amiodarone Glucuronide (M16) [cytosol]. transport of D-Glucuronate Amiodarone Glucuronide (M16), encoded by 488537.5.957_58.peg.
- Amiodarone [cytosol] -> Amiodarone [extracellular space]. beta-glucuronidase reaction product export Amiodarone, no gene assigned.
- Amantadine M6 Glucuronide [extracellular space] -> Amantadine M6 Glucuronide [cytosol]. transport of D-Glucuronate Amantadine M6 Glucuronide, encoded by 488537.5.957_58.peg.
- Oxidation Product Of M3 M6 [cytosol] -> Oxidation Product Of M3 M6 [extracellular space]. beta-glucuronidase reaction product export Oxidation Product Of M3 M6, no gene assigned.
- 4-Aminobenzoylglycine Glucuronide [extracellular space] -> 4-Aminobenzoylglycine Glucuronide [cytosol]. transport of D-Glucuronate 4-Aminobenzoylglycine Glucuronide, encoded by 488537.5.957_58.peg.
- 4-Aminobenzoylglycine [cytosol] -> 4-Aminobenzoylglycine [extracellular space]. beta-glucuronidase reaction product export 4-Aminobenzoylglycine, no gene assigned.
- Arbutin [extracellular space] + Phosphoenolpyruvate [cytosol] -> Arbutin 6-phosphate [cytosol] + Pyruvate [cytosol]. arbutin transport via PEP:Pyr PTS, encoded by unknown genes and CJD_RS09650 and unknown genes.
- L-arabinose [extracellular space] + ATP [cytosol] + H2O [cytosol] -> ADP [cytosol] + L-arabinose [cytosol] + H+ [cytosol] + phosphate [cytosol]. L-arabinose transport via ABC system (EC 3.6.3.17), encoded by ((CJD_RS10355 or CJD_RS14480 or CJD_RS00675 or CJD_RS01625) and CJD_RS00655 and unknown gene) or CJD_RS09710.
- L-arginine [extracellular space] + H+ [extracellular space] -> L-arginine [cytosol] + H+ [cytosol]. L arginine transport in via proton symport, no gene assigned.
- L-arginine [extracellular space] + Ornithine [cytosol] <-> L-arginine [cytosol] + Ornithine [extracellular space]. Y+Lat2 Utilized Transport, encoded by CJD_RS04785 or CJD_RS04630 or CJD_RS07320.
- L-asparagine [extracellular space] + H+ [extracellular space] <-> L-asparagine [cytosol] + H+ [cytosol]. L-asparagine reversible transport via proton symport, no gene assigned.
- L-aspartate [extracellular space] + H+ [extracellular space] <-> L-aspartate [cytosol] + H+ [cytosol]. L-aspartate reversible transport via proton symport, no gene assigned.
- atorvastatin-acid [cytosol] -> atorvastatin-acid [extracellular space]. beta-glucuronidase reaction product export atorvastatin-acid, no gene assigned.
- atorvastatin-acyl-glucuronide / G2 [extracellular space] -> atorvastatin-acyl-glucuronide / G2 [cytosol]. transport of D-Glucuronate atorvastatin-acyl-glucuronide / G2, encoded by 488537.5.957_58.peg.
- atorvastatin-ether-glucuronide -G1 [extracellular space] -> atorvastatin-ether-glucuronide -G1 [cytosol]. transport of D-Glucuronate atorvastatin-ether-glucuronide -G1, encoded by 488537.5.957_58.peg.
- atorvastatin-lactone-ether-glucuronide / G3 [extracellular space] -> atorvastatin-lactone-ether-glucuronide / G3 [cytosol]. transport of D-Glucuronate atorvastatin-lactone-ether-glucuronide / G3, encoded by 488537.5.957_58.peg.
- atorvastatin-lactone [cytosol] -> atorvastatin-lactone [extracellular space]. beta-glucuronidase reaction product export atorvastatin-lactone, no gene assigned.
- (R)-3-hydroxybutyrate [extracellular space] <-> (R)-3-hydroxybutyrate [cytosol]. Transport of (R)-3-hydroxybutanoate [extraorganism-cytosol](passive), encoded by CJD_RS16685.
- Bis-(P-Hydroxy-Phenyl)-Pyridyl-2-Methane Glucuronide [extracellular space] -> Bis-(P-Hydroxy-Phenyl)-Pyridyl-2-Methane Glucuronide [cytosol]. transport of D-Glucuronate Bis-(P-Hydroxy-Phenyl)-Pyridyl-2-Methane Glucuronide, encoded by 488537.5.957_58.peg.
- (Bis-(P-Hydroxyphenyl)-Pyridyl-2-Methane [cytosol] -> (Bis-(P-Hydroxyphenyl)-Pyridyl-2-Methane [extracellular space]. beta-glucuronidase reaction product export (Bis-(P-Hydroxyphenyl)-Pyridyl-2-Methane, no gene assigned.
- Cholate [extracellular space] + H+ [extracellular space] <-> Cholate [cytosol] + H+ [cytosol]. Bile acid transport, cholate, no gene assigned.
- chenodeoxycholate [extracellular space] + H+ [extracellular space] <-> chenodeoxycholate [cytosol] + H+ [cytosol]. Bile acid transport, chenodeoxycholate, no gene assigned.
- BILR 355 [cytosol] -> BILR 355 [extracellular space]. beta-glucuronidase reaction product export BILR 355, no gene assigned.
- BILR M10 [extracellular space] -> BILR M10 [cytosol]. transport of D-Glucuronate BILR M10, encoded by 488537.5.957_58.peg.
- BILR M12 [extracellular space] -> BILR M12 [cytosol]. transport of D-Glucuronate BILR M12, encoded by 488537.5.957_58.peg.
- BILR M14 [cytosol] -> BILR M14 [extracellular space]. beta-glucuronidase reaction product export BILR M14, no gene assigned.
- BILR M15 [extracellular space] -> BILR M15 [cytosol]. transport of D-Glucuronate BILR M15, encoded by 488537.5.957_58.peg.
- BILR M16 [extracellular space] -> BILR M16 [cytosol]. transport of D-Glucuronate BILR M16, encoded by 488537.5.957_58.peg.
- BILR M7 [cytosol] -> BILR M7 [extracellular space]. beta-glucuronidase reaction product export BILR M7, no gene assigned.
- Bosentan Glucuronide [extracellular space] -> Bosentan Glucuronide [cytosol]. transport of D-Glucuronate Bosentan Glucuronide, encoded by 488537.5.957_58.peg.
- Bosentan [cytosol] -> Bosentan [extracellular space]. beta-glucuronidase reaction product export Bosentan, no gene assigned.
- ATP [cytosol] + Biotin [extracellular space] + H2O [cytosol] -> ADP [cytosol] + Biotin [cytosol] + H+ [cytosol] + phosphate [cytosol]. Biotin transport via ABC system, encoded by CJD_RS04370.
- Butyrate [extracellular space] + H+ [extracellular space] <-> Butyrate [cytosol] + H+ [cytosol]. Butyrate Transport via Proton Symport, Reversible, no gene assigned.
- Benzoic Acid Glucuronide [extracellular space] -> Benzoic Acid Glucuronide [cytosol]. transport of D-Glucuronate Benzoic acid glucuronide, encoded by 488537.5.957_58.peg.
- benzoate [cytosol] -> benzoate [extracellular space]. beta-glucuronidase reaction product export Benzoate, no gene assigned.
- 1,5-Diaminopentane [cytosol] + H+ [extracellular space] + L-lysine [extracellular space] <-> 1,5-Diaminopentane [extracellular space] + H+ [cytosol] + L-lysine [cytosol]. Lysine/Cadaverine antiporter, encoded by CJD_RS14135.
- H+ [extracellular space] + L-lysine [extracellular space] <-> H+ [cytosol] + L-lysine [cytosol]. L-lysine reversible transport via proton symport, encoded by CJD_RS16845.
- S-carboxy ibuprofen glucuronide [extracellular space] -> S-carboxy ibuprofen glucuronide [cytosol]. Transport of D-Glucuronate (in),S-carboxy ibuprofen glucuronide, encoded by 488537.5.957_58.peg.
- S-carboxy ibuprofen [cytosol] -> S-carboxy ibuprofen [extracellular space]. beta-glucuronidase reaction product export,S-carboxy ibuprofen, no gene assigned.
- calcium(2+) [extracellular space] + H+ [cytosol] -> calcium(2+) [cytosol] + H+ [extracellular space]. Calcium transport via proton antiport, irreversible, encoded by CJD_RS16745 or WP_003470420.1 or CJD_RS16070.
- ATP [cytosol] + Cob(I)alamin [extracellular space] + H2O [cytosol] -> ADP [cytosol] + Cob(I)alamin [cytosol] + H+ [cytosol] + phosphate [cytosol]. Cob(1)alamin transport via ABC system (EC 3.6.3.33), encoded by CJD_RS11970 and (CJD_RS11960 or CJD_RS01435) and CJD_RS11965 and unknown gene.
- ATP [cytosol] + Cob(II)alamin [extracellular space] + H2O [cytosol] -> ADP [cytosol] + Cob(II)alamin [cytosol] + H+ [cytosol] + phosphate [cytosol]. Cob(II)alamin transport via ABC system, encoded by CJD_RS11965 and CJD_RS11970 and (CJD_RS11960 or CJD_RS01435).
- Carbamazepine Glucuronide [extracellular space] -> Carbamazepine Glucuronide [cytosol]. transport of D-Glucuronate Carbamazepine Glucuronide, encoded by 488537.5.957_58.peg.
- Carbamazepine [cytosol] -> Carbamazepine [extracellular space]. beta-glucuronidase reaction product export Carbamazepine, no gene assigned.
- CD6168 Glucuronide [extracellular space] -> CD6168 Glucuronide [cytosol]. transport of D-Glucuronate CD6168 Glucuronide, encoded by 488537.5.957_58.peg.
- CD6168 [cytosol] -> CD6168 [extracellular space]. beta-glucuronidase reaction product export CD6168, no gene assigned.
- cellobiose [extracellular space] + Phosphoenolpyruvate [cytosol] -> 6-Phospho-beta-D-glucosyl-(1,4)-D-glucose [cytosol] + Pyruvate [cytosol]. cellobiose transport via PEPPyr PTS, encoded by (unknown gene and CJD_RS01905) or (CJD_RS18470 or CJD_RS12215).
- ATP [cytosol] + L-cysteinylglycine [extracellular space] + H2O [cytosol] -> ADP [cytosol] + L-cysteinylglycine [cytosol] + H+ [cytosol] + phosphate [cytosol]. L-cysteinylglycine transport via ABC system, encoded by CJD_RS08450 or CJD_RS08440 or CJD_RS08445 or (CJD_RS08515 or CJD_RS08430).
- Chloramphenicol 3-Glucuronide [extracellular space] -> Chloramphenicol 3-Glucuronide [cytosol]. transport of D-Glucuronate Chloramphenicol 3-Glucuronide, encoded by 488537.5.957_58.peg.
- Citrate [extracellular space] + H+ [extracellular space] -> Citrate [cytosol] + H+ [cytosol]. citrate transport in via proton symport, encoded by WP_003476373.1.
- Carboxycelecoxib Glucuronide [extracellular space] -> Carboxycelecoxib Glucuronide [cytosol]. transport of D-Glucuronate Carboxycelecoxib Glucuronide, encoded by 488537.5.957_58.peg.
- Carboxycelecoxib [cytosol] -> Carboxycelecoxib [extracellular space]. beta-glucuronidase reaction product export Carboxycelecoxib, no gene assigned.
- Celecoxib Glucuronide [extracellular space] -> Celecoxib Glucuronide [cytosol]. transport of D-Glucuronate Celecoxib Glucuronide, encoded by 488537.5.957_58.peg.
- Celecoxib [cytosol] -> Celecoxib [extracellular space]. beta-glucuronidase reaction product export Celecoxib, no gene assigned.
- Clopidogrel Carboxylic Acid [cytosol] -> Clopidogrel Carboxylic Acid [extracellular space]. beta-glucuronidase reaction product export Clopidogrel Carboxylic Acid, no gene assigned.
- Clopidogrel Acyl-Beta-D-Glucuronide [extracellular space] -> Clopidogrel Acyl-Beta-D-Glucuronide [cytosol]. transport of D-Glucuronate Clopidogrel Acyl-Beta-D-Glucuronide, encoded by 488537.5.957_58.peg.
- CO2 [extracellular space] <-> CO2 [cytosol]. CO2 Transporter via Diffusion, no gene assigned.
- Co2+ [cytosol] <-> Co2+ [extracellular space]. cobalt transport in/out via permease (no H+), encoded by CJD_RS10850.
- cerivastatin-M1 [cytosol] -> cerivastatin-M1 [extracellular space]. beta-glucuronidase reaction product export cerivastatin-M1, no gene assigned.
- cerivastatin-M23 [cytosol] -> cerivastatin-M23 [extracellular space]. beta-glucuronidase reaction product export cerivastatin-M23, no gene assigned.
- cerivastatin-M1-glucuronide [extracellular space] -> cerivastatin-M1-glucuronide [cytosol]. transport of D-Glucuronate cerivastatin-M1-glucuronide, encoded by 488537.5.957_58.peg.
- cerivastatin-M23-glucuronide [extracellular space] -> cerivastatin-M23-glucuronide [cytosol]. transport of D-Glucuronate cerivastatin-M23-glucuronide, encoded by 488537.5.957_58.peg.
- L-cysteine [extracellular space] + H+ [extracellular space] <-> L-cysteine [cytosol] + H+ [cytosol]. L-cysteine reversible transport via proton symport, no gene assigned.
- Deaminated Amiodarone Glucuronide (M14) [extracellular space] -> Deaminated Amiodarone Glucuronide (M14) [cytosol]. transport of D-Glucuronate Deaminated Amiodarone Glucuronide (M14), encoded by 488537.5.957_58.peg.
- Deaminated Amiodarone (M5) [cytosol] -> Deaminated Amiodarone (M5) [extracellular space]. beta-glucuronidase reaction product export Deaminated Amiodarone (M5), no gene assigned.